Glycolysis / Gluconeogenesis in Gardnerella vaginalis ATCC 14019
Subsystem of EMBL GEMs Gardnerella vaginalis ATCC 14019, a genome-scale metabolic model of Gardnerella vaginalis ATCC 14019. It holds 16 reactions and 18 genes.
The model file names no subsystems; reactions are grouped by the subsystem or pathway that their identifiers have in BiGG, VMH, KEGG or MetaCyc, so a group may be only a fragment of its pathway.

1. Enolase, EC 4.2.1.11
   D-Glycerate 2-phosphate ⇌ H2O + Phosphoenolpyruvate  (cytosol)
   Genes: YP_003985823.1

2. Pyruvate kinase, EC 2.7.1.40
   ADP + H+ + Phosphoenolpyruvate → ATP + Pyruvate  (cytosol)
   Genes: YP_003986081.1

3. L-lactate dehydrogenase, EC 1.1.1.27
   L-Lactate + Nicotinamide adenine dinucleotide ⇌ H+ + Nicotinamide adenine dinucleotide - reduced + Pyruvate  (cytosol)
   Genes: YP_003985632.1 or YP_003985824.1

4. Fructose-bisphosphate aldolase, EC 4.1.2.13
   D-Fructose 1,6-bisphosphate ⇌ Dihydroxyacetone phosphate + Glyceraldehyde 3-phosphate  (cytosol)
   Genes: YP_003985165.1

5. Triose-phosphate isomerase, EC 5.3.1.1
   Dihydroxyacetone phosphate ⇌ Glyceraldehyde 3-phosphate  (cytosol)
   Genes: YP_003985872.1 or YP_003985873.1

6. Glyceraldehyde-3-phosphate dehydrogenase, EC 1.2.1.59
   Glyceraldehyde 3-phosphate + Nicotinamide adenine dinucleotide + Phosphate ⇌ 3-Phospho-D-glyceroyl phosphate + H+ + Nicotinamide adenine dinucleotide - reduced  (cytosol)
   Genes: YP_003986273.1

7. Phosphoglycerate kinase, EC 2.7.2.3
   3-Phospho-D-glycerate + ATP ⇌ 3-Phospho-D-glyceroyl phosphate + ADP  (cytosol)
   Genes: YP_003985872.1

8. Fructose-bisphosphatase, EC 3.1.3.11
   D-Fructose 1,6-bisphosphate + H2O → D-Fructose 6-phosphate + Phosphate  (cytosol)
   Genes: YP_003985901.1

9. Glucose 6 phosphate isomerase, EC 5.3.1.9
   Beta D glucose 6 phosphate ⇌ D-Fructose 6-phosphate  (cytosol)

10. Glucose-6-phosphate isomerase, EC 5.3.1.9
   D-Glucose 6-phosphate ⇌ D-Fructose 6-phosphate  (cytosol)
   Genes: YP_003986328.1

11. Hexokinase (D-glucose:ATP), EC 2.7.1.2
   ATP + D-Glucose → ADP + D-Glucose 6-phosphate + H+  (cytosol)
   Genes: YP_003985283.1 or YP_003986002.1

12. Phosphoglycerate mutase, EC 5.4.2.12
   D-Glycerate 2-phosphate ⇌ 3-Phospho-D-glycerate  (cytosol)
   Genes: YP_003985643.1 or YP_003985787.1 or YP_003986078.1

13. 1,4-alpha-glucan branching enzyme (glycogen -> bglycogen), EC 2.4.1.18
   Glycogen → Branching glycogen  (cytosol)
   Genes: YP_003986093.1

14. Glycogen phosphorylase, EC 2.4.1.1
   Branching glycogen + Phosphate → D-Glucose 1-phosphate  (cytosol)
   Genes: YP_003985259.1

15. Glycogen debranching enzyme (bglycogen -> glycogen), EC 2.4.1.18
   Branching glycogen → Glycogen  (cytosol)
   Genes: YP_003985673.1

16. Glycogen phosphorylase
   Glycogen + Phosphate → D-Glucose 1-phosphate  (cytosol)
   Genes: YP_003985259.1 or YP_003986093.1

Genes: YP_003985823.1, YP_003985165.1, YP_003985901.1, YP_003986273.1, YP_003986093.1, YP_003985259.1, YP_003985673.1, YP_003985283.1, YP_003986002.1, YP_003985632.1, YP_003985824.1, YP_003986328.1, YP_003985872.1, YP_003985643.1, YP_003985787.1, YP_003986078.1, YP_003986081.1, YP_003985873.1